AGORA2 Streptococcus mutans TCI 153: Lysine metabolism
Organism: Streptococcus mutans TCI 153
11 reactions and 10 genes.

1. Lysine biosynthesis AAA pathway 2/AcetylCoA to Lysine
   N2-Acetyl-L-aminoadipyl-delta-phosphate + NADPH -> N2-Acetyl-L-aminoadipate semialdehyde + NADP+ + phosphate  (cytosol)
   Genes: WP_019805219.1 or K7M_RS0104430
   MetaNetX MNXR22677

2. Acetyl-L,L-diaminopimelate aminotransferase, EC 2.6.1.-
   2-Oxoglutarate + N6-Acetyl-LL-2,6-diaminoheptanedioate <-> N Acetyl L 2 amino 6 oxopimelate + L-glutamate  (cytosol)
   Genes: K7M_RS0100145
   MetaNetX MNXR36038

3. N6-(L-1,3-Dicarboxypropyl)-L-lysine:NAD+ oxidoreductase
   H2O + NAD+ + L-saccharopinate(1-) <-> L-allysine + L-glutamate + H+ + NADH  (cytosol)
   Genes: I6L88_RS03120
   MetaNetX MNXR70279

4. N2-(D-1-carboxylethyl)-L-lysine:NADP+ oxidoreductase (L-lysine-forming)
   H2O + Lysopine + NADP+ <-> H+ + L-lysine + NADPH + Pyruvate  (cytosol)
   Genes: WP_002263447.1 or K7M_RS0108835

5. dihydrodipicolinate synthase, EC 4.3.3.7
   L-Aspartate 4-semialdehyde + Pyruvate -> 2,3-Dihydrodipicolinate + 2 H2O + H+  (cytosol)
   MetaNetX MNXR1557

6. dihydrodipicolinate reductase (NADPH), EC 1.3.1.26
   2,3-Dihydrodipicolinate + H+ + NADPH -> NADP+ + 2,3,4,5-Tetrahydrodipicolinate  (cytosol)
   Genes: WP_002290064.1
   MetaNetX MNXR1556

7. 2,3,4,5-Tetrahydrodipicolinate conversion to L-2-Amino-6-oxopimelate (spontaneous)
   H2O + H+ + 2,3,4,5-Tetrahydrodipicolinate -> L-2-Amino-6-oxopimelate  (cytosol)

8. L-2-Amino-6-oxopimelate conversion to 2,3,4,5-Tetrahydrodipicolinate (spontaneous)
   L-2-Amino-6-oxopimelate -> H2O + H+ + 2,3,4,5-Tetrahydrodipicolinate  (cytosol)
   MetaNetX MNXR15641

9. 2,3,4,5-Tetrahydrodipicolinate:NAD+ oxidoreductase
   NAD+ + 2,3,4,5-Tetrahydrodipicolinate <-> 2,3-Dihydrodipicolinate + H+ + NADH  (cytosol)
   Genes: WP_002290064.1

10. N-acetyl-L,L-diaminopimelate deacetylase irreversible
   H2O + N6-Acetyl-LL-2,6-diaminoheptanedioate -> LL-2,6-Diaminoheptanedioate + Acetate  (cytosol)
   Genes: K7M_RS0101380

11. diaminopimelate decarboxylase, EC 4.1.1.20
   meso-2,6-Diaminoheptanedioate + H+ -> CO2 + L-lysine  (cytosol)
   Genes: K7M_RS0107785 or WP_019322988.1
   MetaNetX MNXR1430